One subsystem of Path2Models BMID000000142610, a genome-scale metabolic model of Salmonella enterica subsp. enterica serovar Typhimurium str. U288: 18 reactions and 17 genes.
The model assigns no subsystems; reactions are grouped by the KEGG pathway of their KEGG reaction, so a group may be only a fragment of its pathway. Arrows are two-way because the pipeline did not curate directions.

1. Biotinyl-5'-AMP:apo-[carboxylase] ligase (AMP-forming), EC 6.3.4.10, 6.3.4.11, 6.3.4.15, 6.3.4.9
   H(+) + AMP + Holo-[carboxylase] <=> biotinyl-5'-AMP + Apo-[carboxylase]  (intracellular)
   Genes: STU288_20815

2. biotin:CoA ligase (AMP-forming), EC 6.2.1.11, 6.3.4.10, 6.3.4.11, 6.3.4.15, 6.3.4.9
   H(+) + ATP + biotin <=> diphosphate(3-) + biotinyl-5'-AMP  (intracellular)
   Genes: STU288_20815

3. 6-Carboxyhyxanoate:CoA ligase (AMP-forming), EC 6.2.1.14
   diphosphate(3-) + AMP + pimeloyl-CoA(5-) <=> CoA + pimelate(2-) + ATP  (intracellular)
   Genes: MetaCyc_GH9O_2721_MONOMER

4. 7,8-Diaminononanoate:carbon-dioxide cyclo-ligase, EC 6.3.3.3
   3 H(+) + dethiobiotin(1-) + ADP + phosphate <=> 7,8-diaminononanoate cation + CO(2) + ATP  (intracellular)
   Genes: STU288_03760 or STU288_10425 or MetaCyc_GH9O_1819_MONOMER or MetaCyc_GH9O_2719_MONOMER

5. 6-Carboxyhexanoyl-CoA:L-alanine C-carboxyhexanoyltransferase (decarboxylating), EC 2.3.1.47
   H(+) + L-alanine zwitterion + pimeloyl-CoA(5-) <=> 8-amino-7-oxononanoic acid zwitterion + CoA + CO(2)  (intracellular)
   Genes: STU288_10435 or MetaCyc_GH9O_2721_MONOMER

6. S-Adenosyl-L-methionine:8-amino-7-oxononanoate aminotransferase, EC 2.6.1.62
   8-amino-7-oxononanoic acid zwitterion + S-adenosyl-L-methionine <=> 7,8-diaminononanoate cation + S-adenosyl-4-methylthio-2-oxobutanoate  (intracellular)
   Genes: STU288_10445 or MetaCyc_GH9O_2723_MONOMER

7. RXN-11484.c, EC 2.3.1.47
   8-amino-7-oxononanoic acid zwitterion + CO(2) + holo-[acyl-carrier protein] <=> Pimelyl-[acyl-carrier protein] + L-alanine zwitterion  (intracellular)
   Genes: STU288_10435

8. pimelyl-[acyl-carrier protein] methyl ester hydrolase, EC 3.1.1.85
   Pimelyl-[acyl-carrier protein] + methanol <=> Pimelyl-[acyl-carrier protein] methyl ester + H2O  (intracellular)
   Genes: STU288_17745

9. pimelyl-[acyl-carrier protein]-methyl-ester:NADP+ oxidoreductase, EC 1.3.1.10
   H(+) + NADPH + Enoylpimeloyl-[acp] methyl ester <=> Pimelyl-[acyl-carrier protein] methyl ester + NADP(+)  (intracellular)
   Genes: STU288_04870

10. 3-hydroxyglutaryl-[acp]-methyl-ester:NADP+ oxidoreductase, EC 1.1.1.100
   H(+) + NADPH + 3-Ketoglutaryl-[acp] methyl ester <=> NADP(+) + 3-Hydroxyglutaryl-[acp] methyl ester  (intracellular)
   Genes: STU288_02305

11. 3-hydroxyglutaryl-[acp]-methyl-ester hydro-lyase, EC 4.2.1.59
   H2O + Enoylglutaryl-[acp] methyl ester <=> 3-Hydroxyglutaryl-[acp] methyl ester  (intracellular)
   Genes: STU288_01145

12. glutaryl-[acp]-methyl-ester:NADP+ oxidoreductase, EC 1.3.1.10
   H(+) + NADPH + Enoylglutaryl-[acp] methyl ester <=> NADP(+) + Glutaryl-[acp] methyl ester  (intracellular)
   Genes: STU288_04870

13. glutaryl-[acp]-methyl-ester:malonyl-[acyl-carrier protein] C-acyltransferase (decarboxylating), EC 2.3.1.179, 2.3.1.41
   CO(2) + holo-[acyl-carrier protein] + 3-Ketopimeloyl-[acp] methyl ester <=> carboxyacetyl-[acyl-carrier protein] + Glutaryl-[acp] methyl ester  (intracellular)
   Genes: STU288_08275 or STU288_02315

14. S-adenosyl-L-methionine:malonyl-CoA O-methyltransferase, EC 2.1.1.197
   H(+) + S-adenosyl-L-homocysteine + Malonyl-[acp] methyl ester <=> S-adenosyl-L-methionine + carboxyacetyl-[acyl-carrier protein]  (intracellular)
   Genes: STU288_10430

15. dethiobiotin:sulfur sulfurtransferase, EC 2.8.1.6
   2 H(+) + dethiobiotin(1-) + 2 S-adenosyl-L-methionine + 2 e(-) + a sulfur acceptor <=> biotin + 2 5'-deoxyadenosine + 2 L-methionine zwitterion  (intracellular)
   Genes: STU288_10440

16. malonyl-[acyl-carrier protein]-methyl-ester:malonyl-[acyl-carrier protein] C-acyltransferase, EC 2.3.1.179, 2.3.1.41
   CO(2) + holo-[acyl-carrier protein] + 3-Ketoglutaryl-[acp] methyl ester <=> carboxyacetyl-[acyl-carrier protein] + Malonyl-[acp] methyl ester  (intracellular)
   Genes: STU288_08275 or STU288_02315

17. 3-hydroxypimeloyl-[acp]-methyl-ester:NADP+ oxidoreductase, EC 1.1.1.100
   H(+) + NADPH + 3-Ketopimeloyl-[acp] methyl ester <=> NADP(+) + 3-Hydroxypimeloyl-[acp] methyl ester  (intracellular)
   Genes: STU288_02305

18. 3-hydroxypimeloyl-[acp]-methyl-ester hydro-lyase, EC 4.2.1.59
   H2O + Enoylpimeloyl-[acp] methyl ester <=> 3-Hydroxypimeloyl-[acp] methyl ester  (intracellular)
   Genes: STU288_01145

Genes: STU288_20815, STU288_10440, STU288_03760, STU288_10425, MetaCyc_GH9O_1819_MONOMER, MetaCyc_GH9O_2719_MONOMER, STU288_10445, MetaCyc_GH9O_2723_MONOMER, STU288_10435, MetaCyc_GH9O_2721_MONOMER, STU288_17745, STU288_10430, STU288_02305, STU288_01145, STU288_04870, STU288_08275, STU288_02315

Subsystem: Biotin metabolism